Latest workspace (chan-csu/OptForce_Bdoh): flavin biosynthesis II (archaea)
Organism: an organism or community that the file does not name
5 reactions and 4 genes.
The model file names no subsystems; reactions are grouped by the subsystem or pathway that their identifiers have in BiGG, VMH, KEGG or MetaCyc, so a group may be only a fragment of its pathway.

- D-Ribulose5-phosphate <-> H+ + 3-4-dihydroxy-2-butanone4-phosphate + Formate. 3,4-Dihydroxy-2-butanone 4-phosphate synthase, encoded by CLAU_0294.
- 3-4-dihydroxy-2-butanone4-phosphate + 4--1-D-Ribitylamino-5-aminouracil <-> H+ + 2 H2O + Phosphate + 6-7-Dimethyl-8--1-D-ribityllumazine. 6,7-Dimethyl-8-(1-D-ribityl)lumazine:6,7-dimethyl-8-(1-D-ribityl), encoded by CLAU_0293.
- H+ + 2 6-7-Dimethyl-8--1-D-ribityllumazine <-> Riboflavin + 4--1-D-Ribitylamino-5-aminouracil. 6,7-Dimethyl-8-(1-D-ribityl)lumazine:6,7-dimethyl-8-(1-D-ribityl), encoded by CLAU_0295.
- H2O + 5-Amino-6--5-phosphoribitylaminouracil <-> Phosphate + 4--1-D-Ribitylamino-5-aminouracil. pyrimidine phosphatase, no gene assigned.
- H+ + ATP + FMN <-> PPi + FAD. ATP:FMN adenylyltransferase, encoded by CLAU_3318.